guanosine ribonucleotides de novo biosynthesis in an organism or community that the file does not name
Subsystem of GCA_900447045.1 (dienerlab/2026_strain_course), a genome-scale metabolic model of an organism or community that the file does not name. It holds 19 reactions and 5 genes.

reaction | equation | compartment | EC | gene rule | PMID
rxn00107_c0: ATP:2'-deoxy-5-hydroxymethylcytidine-5'-diphosphate phosphotransferase | ATP + 2'-Deoxy-5-hydroxymethylcytidine-5'-diphosphate <-> ADP + 2'-Deoxy-5-hydroxymethylcytidine-5'-triphosphate | cytosol | 2.7.4.6 | - | -
rxn00117_c0: ATP:UDP phosphotransferase | ATP + UDP <-> ADP + UTP | cytosol | 2.7.4.6 | - | -
rxn00237_c0: ATP:GDP phosphotransferase | ATP + GDP <-> ADP + GTP | cytosol | 2.7.4.6 | - | -
rxn00238_c0: ATP:nucleoside-diphosphate phosphotransferase | ATP + NDP <-> ADP + NTP | cytosol | 2.7.4.6 | - | -
rxn00409_c0: ATP:CDP phosphotransferase | ATP + CDP <-> ADP + CTP | cytosol | 2.7.4.6 | - | -
rxn00515_c0: ATP:IDP phosphotransferase | ATP + IDP <-> ADP + ITP | cytosol | 2.7.4.6 | - | -
rxn00834_c0: IMP:NAD+ oxidoreductase | H2O + NAD + IMP <-> H+ + NADH + XMP | cytosol | 1.1.1.205 | UAWH01000014_1_171 or UAWH01000015_1_359 | -
rxn00916_c0: Xanthosine-5'-phosphate:ammonia ligase (AMP-forming) | NH3 + ATP + XMP -> PPi + 3 H+ + AMP + GMP | cytosol | 6.3.5.2 | UAWH01000014_1_172 | -
rxn00239_c0: ATP:GMP phosphotransferase | H+ + ATP + GMP <-> ADP + GDP | cytosol | 2.7.4.8 | UAWH01000016_1_107 | -
rxn00917_c0: Xanthosine-5'-phosphate:L-glutamine amido-ligase (AMP-forming) | H2O + ATP + L-Glutamine + XMP -> PPi + 3 H+ + AMP + L-Glutamate + GMP | cytosol | 6.3.5.2 | UAWH01000014_1_172 | -
rxn00839_c0: ATP:dADP phosphotransferase | ATP + dADP <-> ADP + dATP | cytosol | 2.7.4.6 | - | -
rxn01509_c0: ATP:(d)GMP phosphotransferase | H+ + ATP + dGMP <-> ADP + dGDP | cytosol | 2.7.4.8 | UAWH01000014_1_5 | -
rxn01353_c0: ATP:dGDP phosphotransferase | ATP + dGDP <-> ADP + dGTP | cytosol | 2.7.4.6 | - | -
rxn01512_c0: ATP:dTDP phosphotransferase | ATP + dTDP <-> ADP + TTP | cytosol | 2.7.4.6 | - | -
rxn01673_c0: ATP:dCDP phosphotransferase | ATP + dCDP <-> ADP + dCTP | cytosol | 2.7.4.6 | - | -
rxn01678_c0: ATP:dUDP phosphotransferase | ATP + dUDP <-> ADP + dUTP | cytosol | 2.7.4.6 | - | -
rxn02517_c0: ATP:dIDP phosphotransferase | ATP + dIDP <-> ADP + dITP | cytosol | 2.7.4.6 | - | -
rxn11768_c0: 6-thioinosine 5'-monophosphate:NAD+ oxidoreductase | H2O + NAD + 6-Thioinosine 5'-monophosphate <-> H+ + NADH + 6-Thioxanthine 5'-monophosphate | cytosol | 1.1.1.205 | UAWH01000014_1_171 or UAWH01000015_1_359 | -
rxn11772_c0: 6-thioxanthine 5'-monophosphate:L-glutamine amido-ligase (AMP-forming) | H2O + ATP + L-Glutamine + 6-Thioxanthine 5'-monophosphate -> PPi + 3 H+ + AMP + L-Glutamate + 6-Thioguanosine monophosphate | cytosol | 6.3.5.2 | UAWH01000014_1_172 | -

Genes: UAWH01000016_1_107, UAWH01000014_1_171, UAWH01000015_1_359, UAWH01000014_1_172, UAWH01000014_1_5